One subsystem of Lactobacillus fermentum MTCC 8711 (Tjmoutinho/Lactobacillus), a genome-scale metabolic model of Limosilactobacillus fermentum MTCC 8711: 10 reactions and 1 gene.
The model file names no subsystems; reactions are grouped by the subsystem or pathway that their identifiers have in BiGG, VMH, KEGG or MetaCyc, so a group may be only a fragment of its pathway.

1. rxn11713, EC 3.1.2.2
   H2O + alpha-Linolenoyl-CoA <-> CoA + 2 H+ + Linolenate  (cytosol)
   Genes: 1366052_._3_._peg_._2624

2. rxn11714, EC 3.1.2.2
   H2O + (5Z,8Z,11Z,14Z,17Z)-Icosapentaenoyl-CoA <-> CoA + 2 H+ + Eicosapentaenoic acid  (cytosol)
   Genes: 1366052_._3_._peg_._2624

3. Linoleoyl-CoA hydrolase, EC 3.1.2.-, 3.1.2.2
   H2O + Linoleoyl-CoA <-> CoA + 2 H+ + Linoleate  (cytosol)
   Genes: 1366052_._3_._peg_._2624

4. Oleoyl-CoA hydrolase, EC 3.1.2.-, 3.1.2.2
   H2O + Oleoyl-CoA <-> CoA + 2 H+ + Oleate  (cytosol)
   Genes: 1366052_._3_._peg_._2624

5. rxn11718, EC 3.1.2.2
   H2O + Arachidonyl-CoA <-> CoA + 2 H+ + Arachidonate  (cytosol)
   Genes: 1366052_._3_._peg_._2624

6. Icosanoyl-CoA hydrolase, EC 3.1.2.2
   H2O + Icosanoyl-CoA <-> CoA + 2 H+ + Arachidic acid  (cytosol)
   Genes: 1366052_._3_._peg_._2624

7. rxn11715, EC 3.1.2.2
   H2O + (4Z,7Z,10Z,13Z,16Z,19Z)-Docosahexaenoyl-CoA <-> CoA + 2 H+ + Docosahexaenoic acid  (cytosol)
   Genes: 1366052_._3_._peg_._2624

8. Stearoyl-CoA hydrolase, EC 3.1.2.2
   H2O + strcoa <-> CoA + H+ + ocdca  (cytosol)
   Genes: 1366052_._3_._peg_._2624

9. rxn11717, EC 3.1.2.2
   H2O + 8,11,14-Icosatrienoyl-CoA <-> CoA + 2 H+ + 8,11,14-Icosatrienoate  (cytosol)
   Genes: 1366052_._3_._peg_._2624

10. rxn11716, EC 3.1.2.2
   H2O + gamma-Linolenoyl-CoA <-> CoA + 2 H+ + Gamolenic acid  (cytosol)
   Genes: 1366052_._3_._peg_._2624

Subsystem: Biosynthesis of unsaturated fatty acids